Generated by homology with MetaCyc database (JunGeng/Microbiota-D3): Rubisco shunt
Organism: Streptococcus mutans UA159
6 reactions and 5 genes.

- 2-phospho-D-glycerate ⇌ phosphoenolpyruvate + H2O in the system. enolase;phosphoglycerate enolase;phosphopyruvate hydratase (EC 4.2.1.11), encoded by NP_721624.1. Rhea 10167; KEGG R00658.
- ADP + phosphoenolpyruvate + H+ → ATP + pyruvate in the system. pyruvate kinase (EC 2.7.1.40), encoded by NP_721573.1. Rhea 18157; KEGG R00200.
- D-erythrose 4-phosphate + D-xylulose 5-phosphate ⇌ beta-D-fructofuranose 6-phosphate + D-glyceraldehyde 3-phosphate in the system. transketolase;D-fructose 6-phosphate:D-glyceraldehyde-3-phosphate glycolaldehydetransferase (EC 2.2.1.1), encoded by NP_720749.1. Rhea 27629; KEGG R01830, R01067.
- Sedoheptulose7-phosphate + D-glyceraldehyde 3-phosphate ⇌ ribose-5-phosphate + D-xylulose 5-phosphate in the system. transketolase;sedoheptulose-7-phosphate:D-glyceraldehyde-3-phosphate glycoaldehyde transferase (EC 2.2.1.1), encoded by NP_720749.1. Rhea 10511; KEGG R01641.
- ribose-5-phosphate ⇌ D-ribulose 5-phosphate in the system. ribose-5-phosphate isomerase;ribose-5-phosphate isomerase A;ribose 5-phosphate isomerase (EC 5.3.1.6), encoded by NP_721613.1. Rhea 14660; KEGG R01056.
- D-ribulose 5-phosphate ⇌ D-xylulose 5-phosphate in the system. ribulose-phosphate 3-epimerase;ribulose phosphate 3-epimerase;pentose-5-phosphate 3-epimerase (EC 5.1.3.1), encoded by NP_720804.1. Rhea 13680; KEGG R01529.